457389.0 (lanl/friendlyNets): genome-scale metabolic model of Bacteroides sp. 3_1_13
File 457389.0.xml in the GitHub repository lanl/friendlyNets.

The model has 1132 reactions, 1074 metabolites and 822 genes. Metabolites by compartment: cytosol 989, extracellular space 85.
The model file names no subsystems; reactions are grouped by the subsystem or pathway that their identifiers have in BiGG, VMH, KEGG or MetaCyc, so a group may be only a fragment of its pathway.

Subsystems (reactions, genes):
- Reactions with no subsystem: 219, 237
- Transport: 97, 84
- Exchange and demand reactions: 88, 0
- Purine metabolism: 64, 49
- Pyrimidine metabolism: 57, 32
- Fatty acid biosynthesis: 36, 25
- Porphyrin and chlorophyll metabolism: 33, 18
- Glycine, serine and threonine metabolism: 23, 25
- Alanine, aspartate and glutamate metabolism: 21, 35
- Lipopolysaccharide biosynthesis: 19, 17
- Pentose and glucuronate interconversions: 18, 19
- Phenylalanine, tyrosine and tryptophan biosynthesis: 18, 16
- Fructose and mannose metabolism: 17, 16
- Arginine and proline metabolism: 16, 14
- Cysteine and methionine metabolism: 15, 18
- Glycolysis / Gluconeogenesis: 15, 19
- Nicotinate and nicotinamide metabolism: 15, 15
- Folate biosynthesis: 14, 15
- Histidine metabolism: 14, 13
- Lysine biosynthesis: 14, 11
- Terpenoid backbone biosynthesis: 13, 8
- Amino sugar and nucleotide sugar metabolism: 13, 19
- Valine, leucine and isoleucine biosynthesis: 13, 10
- Pantothenate and CoA biosynthesis: 12, 7
- Pentose phosphate pathway: 12, 13
- Ubiquinone and other terpenoid-quinone biosynthesis: 12, 11
- Starch and sucrose metabolism: 10, 23
- Vitamin B6 metabolism: 10, 7
- Citrate cycle (TCA cycle): 10, 16
- Riboflavin metabolism: 10, 5
- One carbon pool by folate: 10, 8
- Galactose metabolism: 10, 22
- biotin biosynthesis I: 10, 11
- Thiamine metabolism: 9, 8
- Streptomycin biosynthesis: 8, 18
- Fatty Acid Degradation: 8, 1
- Propanoate metabolism: 8, 11
- Peptidoglycan biosynthesis: 7, 6
- Pyruvate metabolism: 7, 8
- Biotin metabolism: 7, 6
- Valine, leucine and isoleucine degradation: 6, 8
- Glyoxylate and dicarboxylate metabolism: 5, 5
- superpathway of chorismate metabolism: 4, 3
- Methane metabolism: 4, 5
- Glycerophospholipid metabolism: 4, 7
- Nitrogen metabolism: 4, 4
- Phenylalanine metabolism: 3, 7
- Carbon fixation in photosynthetic organisms: 3, 3
- Tryptophan metabolism: 3, 2
- D-Glutamine and D-glutamate metabolism: 3, 3
- ubiquinol-8 biosynthesis (eukaryotic): 3, 0
- Taurine and hypotaurine metabolism: 2, 2
- Inositol phosphate metabolism: 2, 1
- Aminobenzoate degradation: 2, 5
- Lipoic acid metabolism: 2, 1
- Lysine degradation: 2, 1
- Butanoate metabolism: 2, 6
- Glutathione metabolism: 2, 3
- ATP biosynthesis: 2, 9
- D-Alanine metabolism: 2, 2
- aerobic respiration I (cytochrome c): 2, 4
- beta-Alanine metabolism: 2, 2
- long-chain fatty acid activation: 2, 5
- Glycerolipid metabolism: 2, 1
- superpathway of fucose and rhamnose degradation: 2, 2
- thiazole biosynthesis II (aerobic bacteria): 2, 2
- Lipid A-core biosynthesis (E. coli K-12): 2, 0
- superpathway of fatty acid biosynthesis II (plant): 2, 0
- L-histidine degradation II: 2, 0
- L-methionine biosynthesis I: 2, 0
- superpathway of (Kdo)2-lipid A biosynthesis: 1, 1
- D-arabinose degradation II: 1, 2
- 2-deoxy-D-glucose 6-phosphate degradation: 1, 1
- spermine and spermidine degradation I: 1, 1
- poly(ribitol phosphate) wall teichoic acid biosynthesis I (B. subtilis): 1, 1
- L-lysine biosynthesis I: 1, 1
- superoxide radicals degradation: 1, 1
- choline-O-sulfate degradation: 1, 4
- rubber biosynthesis: 1, 1
- heterolactic fermentation: 1, 1
- Tyrosine metabolism: 1, 1
- superpathway of methylglyoxal degradation: 1, 1
- vancomycin resistance I: 1, 1
- acetoin degradation: 1, 1
- Sulfur metabolism: 1, 7
- phenylmercury acetate degradation: 1, 2
- Carotenoid biosynthesis: 1, 1
- Benzoate degradation: 1, 1
- pyruvate to cytochrome bo oxidase electron transfer: 1, 1
- Styrene degradation: 1, 1
- trehalose biosynthesis I: 1, 1
- 9-decynoate biosynthesis: 1, 3
- muropeptide degradation: 1, 1
- sedoheptulose bisphosphate bypass: 1, 2
- superpathway of purine nucleotides de novo biosynthesis II: 1, 1
- pentose phosphate pathway (oxidative branch) I: 1, 1
- Sphingolipid metabolism: 1, 1
- thiamine diphosphate biosynthesis I (E. coli): 1, 1
- biotin biosynthesis II: 1, 1
- thiazole biosynthesis I (facultative anaerobic bacteria): 1, 1
- pyruvate fermentation to acetate and lactate I: 1, 1
- methylerythritol phosphate pathway I: 1, 1
- lipoate biosynthesis and incorporation III (Bacillus): 1, 1
- glycogen degradation I: 1, 1
- L-lysine degradation VII: 1, 0
- pyridoxal 5'-phosphate biosynthesis II: 1, 0
- fatty acid elongation -- saturated: 1, 0
- L-histidine degradation V: 1, 0
- mixed acid fermentation: 1, 0
- L-cysteine degradation II: 1, 0

Biomass reaction biomass: 0.00280616 Heme + 0.00280616 Siroheme + 0.0250106 core oligosaccharide lipid A + 0.00280616 Ca2+ + 0.0311453 Stearoylcardiolipin (B. subtilis) + 0.00280616 Calomide + 0.00280616 Tetrahydrofolate + 0.00280616 Ubiquinone-8 + 0.00280616 Fe2+ + 0.0250106 Peptidoglycan polymer (n subunits) + 0.00280616 Menaquinone 8 + 0.00280616 Riboflavin + 0.00280616 NAD + 40.1102 ATP + 0.219088 L-Glutamate + 0.0908319 UTP + 0.00280616 FMN + 0.00280616 Spermidine + 0.00280616 CoA + 0.0311453 phosphatidylethanolamine dioctadecanoyl + 0.0311453 Phosphatidylglycerol dioctadecanoyl + 0.00280616 Sulfate + 0.427934 L-Alanine + DNA replication + 0.00280616 Mn2+ + 0.00280616 Zn2+ + 0.211073 L-Threonine + 0.00280616 10-Formyltetrahydrofolate + 0.00280616 Pyridoxal phosphate + 0.00280616 BIOT + 0.00280616 ACP + 0.246697 L-Arginine + 0.00280616 S-Adenosyl-L-methionine + 0.0157642 TTP + Protein biosynthesis + 0.135407 GTP + 0.375389 L-Leucine + 0.00280616 GSH + 0.00280616 Co2+ + 0.00280616 Cu2+ + 0.200831 L-Aspartate + 0.184355 L-Proline + 0.0841036 CTP + 0.00280616 2-Demethylmenaquinone 8 + 0.241799 L-Isoleucine + 0.219088 L-Glutamine + 0.00280616 NADP + 0.00280616 5-Methyltetrahydrofolate + 0.50987 Glycine + 0.154519 L-Phenylalanine + RNA transcription + 0.00280616 Putrescine + 0.0162769 dCTP + 0.200831 L-Asparagine + 0.127801 L-Methionine + 0.00280616 UDP-N-acetylglucosamine + 0.0157642 dATP + 0.00280616 Cl- + 0.352233 L-Valine + 0.0250106 Bactoprenyl diphosphate + 0.120677 L-Tyrosine + 0.0472019 L-Tryptophan + 0.0162769 dGTP + 0.00280616 fe3 + 0.0761465 L-Cysteine + 0.00280616 TPP + 0.0792636 L-Histidine + 35.5403 H2O + 0.00280616 FAD + 0.179456 L-Serine + 0.00280616 K+ + 0.285438 L-Lysine + 0.00280616 Mg => 0.00280616 apo-ACP + Biomass + 40 ADP + 40 H+ + 0.4846 PPi + 39.9972 Phosphate + 0.00280616 Dimethylbenzimidazole + 0.0250106 Peptidoglycan polymer (n-1 subunits) + 0.00280616 Cobinamide